Arginine and proline metabolism,2-Oxocarboxylic acid metabolism,MetaCyc:L-arginine biosynthesis II (acetyl cycle),MetaCyc:L-ornithine biosynthesis I in Arabidopsis thaliana
Subsystem of ArabidopsisCoreModel (emilpaulitz/PCM), a genome-scale metabolic model of Arabidopsis thaliana. It holds 4 reactions and 6 genes.

- H+ + 2-Oxoglutarate + N-Acetylornithine <=> L-Glutamate + N-Acetyl-L-glutamate 5-semialdehyde in the chloroplast. N2-Acetyl-L-ornithine:2-oxoglutarate aminotransferase (EC 2.6.1.11), encoded by WIN1 [At1g80600].
- H+ + Orthophosphate + NADP+ + N-Acetyl-L-glutamate 5-semialdehyde <=> NADPH + N-Acetyl-L-glutamate 5-phosphate in the chloroplast. N-acetyl-L-glutamate-5-semialdehyde:NADP+ 5-oxidoreductase (phosphrylating) (EC 1.2.1.38), encoded by AT2G19940 [At2g19940].
- H+ + ATP + N-Acetyl-L-glutamate <=> ADP + N-Acetyl-L-glutamate 5-phosphate in the chloroplast. ATP:N-acetyl-L-glutamate 5-phosphotransferase (EC 2.7.2.8), encoded by NAGK [At3g57560].
- H+ + L-Glutamate + [FA0705] CoA 2:0 [Acetyl coenzyme A] <=> CoA + N-Acetyl-L-glutamate in the chloroplast. acetyl-CoA:L-glutamate N-acetyltransferase (EC 2.3.1.1), encoded by NAGS1 [At2g22910] or AT2G37500 [At2g37500] or NAGS2 [At4g37670].

Genes: WIN1, NAGK, AT2G19940, NAGS1, AT2G37500, NAGS2